Alanine and aspartate metabolism in Saccharomyces cerevisiae
Subsystem of Lahtvee2016 - Automatically generated model for S. cerevisiae - osmo400_2 (BioModels MODEL1511100013), a genome-scale metabolic model of Saccharomyces cerevisiae. It holds 6 reactions.

- S-adenosyl-L-methionine + homocysteine => S-adenosyl-L-homocysteine + L-methionine in the cytosol. Homocysteine S-methyltransferase 1 (EC 2.1.1.10), no gene assigned.
- oxaloacetate + L-glutamate <=> L-aspartate + 2-oxoglutarate in the mitochondria. Aspartate aminotransferase, mitochondrial (EC 2.6.1.1), no gene assigned.
- CoA + O-acetylcarnitine => acetyl-CoA + carnitinium in the mitochondria. Putative mitochondrial carnitine O-acetyltransferase (EC 2.3.1.7), no gene assigned.
- oxaloacetate + L-glutamate <=> L-aspartate + 2-oxoglutarate in the cytosol. Aspartate aminotransferase, cytoplasmic (EC 2.6.1.1), no gene assigned.
- pyruvate + L-glutamate <=> L-alanine + 2-oxoglutarate in the cytosol. Probable alanine aminotransferase (EC 2.6.1.2), no gene assigned.
- ATP + L-aspartate + L-glutamine + H2O => AMP + L-asparagine + L-glutamate + diphosphate in the cytosol. Asparagine synthetase [glutamine-hydrolyzing] 1 (EC 6.3.5.4), no gene assigned.